One subsystem of Achromobacter xylosoxidans GCA_000165835.1 (cristalzucsd/Achromobacter_xylosoxidans), a genome-scale metabolic model of Achromobacter xylosoxidans: 61 reactions and 47 genes.
The model file names no subsystems; reactions are grouped by the subsystem or pathway that their identifiers have in BiGG, VMH, KEGG or MetaCyc, so a group may be only a fragment of its pathway.

1. Hydrogen sulfide oxidation
   2 O2 + Hydrogen sulfide → 2 H+ + Sulfate  (cytoplasm)
   MetaNetX MNXR100493

2. O2 transport via diffusion (periplasm)
   O2 [periplasm] ⇌ O2 [cytoplasm]
   Genes: none (spontaneous)
   MetaNetX MNXR102090

3. Enterochelin transport (secretion periplasm)
   H+ [periplasm] + Enterochelin [periplasm] → H+ [cytoplasm] + Enterochelin [extracellular]
   Genes: G_ADP13861__46__1
   MetaNetX MNXR99548

4. Enterobactin Fe(III) binding (spontaneous)
   Iron (Fe3+) + Enterochelin → Fe-enterobactin  (extracellular)
   Genes: none (spontaneous)
   MetaNetX MNXR99547

5. Cyanide sulfurtransferase (periplasmic), EC 2.8.1.1
   Hydrogen cyanide + Thiosulfate → Thiocyanate + H+ + Sulfite  (periplasm)
   Genes: G_ADP15147__46__1
   Rhea 16883, 16884; KEGG R01931; MetaNetX MNXR138187

6. NO transport (diffusion)
   Nitric oxide [periplasm] ⇌ Nitric oxide [cytoplasm]
   Genes: none (spontaneous)
   MetaNetX MNXR101998

7. Nitrious oxide transport (diffusion)
   Nitrous oxide [periplasm] ⇌ Nitrous oxide [cytoplasm]
   Genes: none (spontaneous)
   MetaNetX MNXR101797

8. Ferroxidase, EC 1.16.3.1
   4 Fe2+ + 4 H+ + O2 → 2 H2O + 4 Iron (Fe3+)  (periplasm)
   Genes: G_ADP13506__46__1
   Rhea 11437, 11149; KEGG R00078; MetaNetX MNXR99561

9. Iron (III) transport via ABC system (periplasm to cytoplasm), EC 3.6.3.30
   ATP [cytoplasm] + H2O [cytoplasm] + Iron (Fe3+) [periplasm] → H+ [cytoplasm] + ADP [cytoplasm] + Phosphate [cytoplasm] + Iron (Fe3+) [cytoplasm]
   Rhea 12335, 12332; MetaNetX MNXR99525

10. Ferrichrome Fe(III)-loading reaction (spontaneous)
   Ferrichrome minus Fe(III) + Iron (Fe3+) → Ferrichrome  (extracellular)
   Genes: none (spontaneous)
   MetaNetX MNXR99536

11. Aerobactin Fe-loading reaction (spontaneous)
   Aerobactin minus Fe3 + Iron (Fe3+) → Aerobactin  (extracellular)
   Genes: none (spontaneous)
   MetaNetX MNXR95928

12. Ferroxamine Fe3-loading reaction (spontaneous)
   Iron (Fe3+) + Ferroxamine minus Fe(3) → Generic ferrioxamine-Fe-III  (extracellular)
   Genes: none (spontaneous)
   MetaNetX MNXR143101

13. Fe(III) hydroxamate Fe-loading reaction (spontaneaous)
   Iron (Fe3+) + Fe(III)hydoxamate, unloaded → Fe(III)hydroxamate  (extracellular)
   Genes: none (spontaneous)
   MetaNetX MNXR99520

14. Iron (II) transport in via proton symport (periplasm)
   Fe2+ [periplasm] + H+ [periplasm] → H+ [cytoplasm] + Fe2+ [cytoplasm]
   Genes: G_ADP17430__46__1
   Rhea 29579, 29582; MetaNetX MNXR99501

15. Coprogen Fe-loading reaction (spontaneaous)
   Coprogen unloaded (no Fe(III)) + Iron (Fe3+) → Coprogen  (extracellular)
   Genes: none (spontaneous)
   MetaNetX MNXR96874

16. Sodium proton antiporter (H:NA is 2) (periplasm)
   2 H+ [periplasm] + Sodium [cytoplasm] → 2 H+ [cytoplasm] + Sodium [periplasm]
   Genes: G_ADP19500__46__1
   Rhea 29252, 29251; MetaNetX MNXR101915

17. Ammonia reversible transport (periplasm)
   Ammonium [periplasm] ⇌ Ammonium [cytoplasm]
   Genes: G_ADP15590__46__1
   Rhea 28749, 28748; MetaNetX MNXR101950

18. Nitrate transport in via nitrite antiport (periplasm)
   Nitrate [periplasm] + Nitrite [cytoplasm] → Nitrite [periplasm] + Nitrate [cytoplasm]
   Genes: G_ADP16276__46__1 or G_ADP16277__46__1
   Rhea 28746, 28743; MetaNetX MNXR101995

19. Phosphate transport via ABC system (uptake, periplasm), EC 3.6.3.27
   ATP [cytoplasm] + H2O [cytoplasm] + Phosphate [periplasm] → H+ [cytoplasm] + ADP [cytoplasm] + 2 Phosphate [cytoplasm]
   Genes: G_ADP18278__46__1 and G_ADP18280__46__1 and G_ADP18279__46__1 and G_ADP18277__46__1
   Rhea 24441, 24442; MetaNetX MNXR102870

20. Tungstate transport via ABC system (periplasm), EC 3.6.3.55
   ATP [cytoplasm] + Tungstate [periplasm] + H2O [cytoplasm] → H+ [cytoplasm] + ADP [cytoplasm] + Phosphate [cytoplasm] + Tungstate [cytoplasm]
   Genes: G_ADP17709__46__1 and G_ADP17708__46__1 and G_ADP17707__46__1
   Rhea 35030, 35028; MetaNetX MNXR104978

21. Molybdate transport via ABC system (periplasm), EC 3.6.3.29
   ATP [cytoplasm] + Molybdate [periplasm] + H2O [cytoplasm] → H+ [cytoplasm] + ADP [cytoplasm] + Phosphate [cytoplasm] + Molybdate [cytoplasm]
   Genes: G_ADP17709__46__1 and G_ADP17708__46__1 and G_ADP17707__46__1
   Rhea 22020, 22023; MetaNetX MNXR101689

22. Magnesium (Mg+2) ABC transporter (ubtake, periplasm), EC 3.6.3.2
   ATP [cytoplasm] + Magnesium [periplasm] + H2O [cytoplasm] → H+ [cytoplasm] + Magnesium [cytoplasm] + ADP [cytoplasm] + Phosphate [cytoplasm]
   Genes: G_ADP14348__46__1
   Rhea 10261, 10262; MetaNetX MNXR101505

23. Magnesium (Mg+2) transport in/out via proton antiport (periplasm)
   2 H+ [cytoplasm] + Magnesium [periplasm] ⇌ 2 H+ [periplasm] + Magnesium [cytoplasm]
   MetaNetX MNXR101508

24. SO2 transport via diffusion (periplasm)
   Sulfur dioxide [periplasm] ⇌ Sulfur dioxide [cytoplasm]
   Genes: none (spontaneous)
   MetaNetX MNXR104456

25. Sulfate transport in via proton symport (periplasm to cytoplasm)
   H+ [periplasm] + Sulfate [periplasm] → H+ [cytoplasm] + Sulfate [cytoplasm]
   Rhea 28575, 28574; MetaNetX MNXR104466

26. Calcium / sodium antiporter (1:1)
   Sodium [periplasm] + Calcium [cytoplasm] ⇌ Calcium [periplasm] + Sodium [cytoplasm]
   Rhea 29258, 29256; MetaNetX MNXR96460

27. Iron (+2) transport in via permease (no H+)
   Fe2+ [periplasm] → Fe2+ [cytoplasm]
   Genes: G_ADP18936__46__1
   Rhea 28488, 28487; MetaNetX MNXR99505

28. Magnesium (+2) transport in via diffusion
   Magnesium [periplasm] → Magnesium [cytoplasm]
   Genes: G_ADP14158__46__1
   Rhea 29827, 29828; MetaNetX MNXR101507

29. Chloride transport out via proton antiport (2:1) (periplasm)
   H+ [cytoplasm] + 2 Chloride [periplasm] → H+ [periplasm] + 2 Chloride [cytoplasm]
   Genes: G_ADP19797__46__1
   Rhea 29569, 29567; MetaNetX MNXR96796

30. Fe(III)-(2,3-dihydroxybenzoylserine)3 reductase via NADPH
   NADPH + 2 2-3-dihydroxybenzoylserine trimer-Fe-III → 3 H+ + 2 Fe2+ + NADP+ + 2 2-3-dihydroxybenzoylserine trimer  (cytoplasm)
   Genes: G_ADP19174__46__1

31. Dicitrate Fe(III) binding (spontaneous)
   2 Citrate + Iron (Fe3+) → Fe(III)dicitrate  (extracellular)
   Genes: none (spontaneous)

32. Selenatenate transport via ABC system (periplasm)
   ATP [cytoplasm] + Selenate [periplasm] + H2O [cytoplasm] → H+ [cytoplasm] + ADP [cytoplasm] + Phosphate [cytoplasm] + Selenate [cytoplasm]
   Genes: G_ADP17231__46__1 or G_ADP17230__46__1

33. Phosphate reversible transport via symport (periplasm)
   H+ [periplasm] + Phosphate [periplasm] → H+ [cytoplasm] + Phosphate [cytoplasm]
   Genes: G_ADP18406__46__1
   Rhea 29939, 29941; MetaNetX MNXR102872

34. Chloride ion transport in via diffusion (periplasm)
   Chloride [periplasm] → Chloride [cytoplasm]
   Genes: G_ADP19797__46__1

35. Phosphate export via facillated diffusion (periplasm)
   Phosphate [cytoplasm] → Phosphate [periplasm]
   Genes: G_ADP15142__46__1

36. Ferric-dicitrate reductase via nadph
   2 Fe(III)dicitrate + NADPH → H+ + 2 Fe2+ + NADP+ + 4 Citrate  (cytoplasm)
   Genes: G_ADP19174__46__1

37. Thiosulfate transport via ABC system (periplasm), EC 3.6.3.25
   ATP [cytoplasm] + H2O [cytoplasm] + Thiosulfate [periplasm] → H+ [cytoplasm] + ADP [cytoplasm] + Phosphate [cytoplasm] + Thiosulfate [cytoplasm]
   Genes: G_ADP15081__46__1
   Rhea 29872, 29873; MetaNetX MNXR104964

38. Sulfate transport via ABC system (periplasm), EC 3.6.3.25
   ATP [cytoplasm] + H2O [cytoplasm] + Sulfate [periplasm] → H+ [cytoplasm] + ADP [cytoplasm] + Phosphate [cytoplasm] + Sulfate [cytoplasm]
   Genes: G_ADP15081__46__1
   Rhea 10192, 10193; MetaNetX MNXR104655

39. Aminoalkylphosphonate N-acetyltransferase
   Acetyl-CoA + Aminomethylphosphonate → 2-N-acetamidomethylphosphonate + CoA  (cytoplasm)
   Genes: G_ADP16182__46__1

40. Ferric-dicitrate transport via ABC system (periplasm)
   ATP [cytoplasm] + H2O [cytoplasm] + Fe(III)hydroxamate [periplasm] → H+ [cytoplasm] + ADP [cytoplasm] + Phosphate [cytoplasm] + Fe(III)hydroxamate [cytoplasm]
   Genes: G_ADP18552__46__1 and G_ADP16379__46__1
   MetaNetX MNXR99519

41. Iron transport from ferric-dicitrate via ABC system (periplasm)
   ATP [cytoplasm] + H2O [cytoplasm] + Fe(III)dicitrate [periplasm] → H+ [cytoplasm] + ADP [cytoplasm] + Phosphate [cytoplasm] + Iron (Fe3+) [cytoplasm] + 2 Citrate [cytoplasm]
   Genes: G_ADP16379__46__1 and G_ADP18552__46__1
   MetaNetX MNXR99508

42. Fe-enterobactin transport via ABC system (periplasm), EC 3.6.3.34
   ATP [cytoplasm] + H2O [cytoplasm] + Fe-enterobactin [periplasm] → H+ [cytoplasm] + ADP [cytoplasm] + Phosphate [cytoplasm] + Fe-enterobactin [cytoplasm]
   Genes: G_ADP16381__46__1
   MetaNetX MNXR99546

43. Fe-enterobactin reduction via nadph
   NADPH + 2 Fe-enterobactin → H+ + 2 Fe2+ + NADP+ + 2 Enterochelin  (cytoplasm)
   Genes: G_ADP19174__46__1

44. Potassium transport in via proton symport (periplasm)
   H+ [periplasm] + Potassium [periplasm] → H+ [cytoplasm] + Potassium [cytoplasm]
   Genes: G_ADP19373__46__1 or G_ADP19374__46__1
   Rhea 28490, 28493; MetaNetX MNXR100951

45. Potassium transport out via proton antiport (periplasm)
   H+ [periplasm] + Potassium [cytoplasm] → H+ [cytoplasm] + Potassium [periplasm]
   Genes: G_ADP14574__46__1
   Rhea 29470, 29467; MetaNetX MNXR100939

46. Potassium ABC transporter (periplasm), EC 3.6.3.10, 3.6.3.12
   ATP [cytoplasm] + H2O [cytoplasm] + Potassium [periplasm] → H+ [cytoplasm] + ADP [cytoplasm] + Phosphate [cytoplasm] + Potassium [cytoplasm]
   Genes: G_ADP14533__46__1 and G_ADP14534__46__1 and (G_ADP14535__46__1 or G_ADP14535__46__1)
   Rhea 16777, 16778; MetaNetX MNXR100657

47. Nickel transport via ABC system (uptake, periplasm), EC 3.6.3.24
   ATP [cytoplasm] + Nickel [periplasm] + H2O [cytoplasm] → H+ [cytoplasm] + Nickel [cytoplasm] + ADP [cytoplasm] + Phosphate [cytoplasm]
   Genes: (G_ADP14317__46__1 and G_ADP15578__46__1 and G_ADP16551__46__1 and G_ADP17587__46__1 and G_ADP14941__46__1) or G_ADP14348__46__1
   Rhea 15557, 15558; MetaNetX MNXR101959

48. Nickle (Ni+2) transport out via proton antiport (periplasm)
   Nickel [cytoplasm] + H+ [periplasm] → H+ [cytoplasm] + Nickel [periplasm]
   Genes: G_ADP17404__46__1
   MetaNetX MNXR101956

49. Nickel (+2) transport in via permease (no H+)
   Nickel [periplasm] → Nickel [cytoplasm]
   Genes: G_ADP17784__46__1
   Rhea 29833, 29831; MetaNetX MNXR101958

50. Copper (Cu+2) ABC transporter (periplasm), EC 3.6.3.4
   ATP [cytoplasm] + Copper [cytoplasm] + H2O [cytoplasm] → Copper [periplasm] + H+ [cytoplasm] + ADP [cytoplasm] + Phosphate [cytoplasm]
   Genes: G_ADP15938__46__1 or G_ADP17684__46__1 or G_ADP17684__46__1
   Rhea 10376, 10377; MetaNetX MNXR96950

51. Copper transport in via permease (no H+)
   Copper [periplasm] → Copper [cytoplasm]
   Genes: G_ADP18936__46__1
   Rhea 28705, 28706; MetaNetX MNXR96951

52. Cadmium (Cd+2) ABC transporter (periplasm), EC 3.6.3.46, 3.6.3.3
   Cadmium [cytoplasm] + ATP [cytoplasm] + H2O [cytoplasm] → H+ [cytoplasm] + Cadmium [periplasm] + ADP [cytoplasm] + Phosphate [cytoplasm]
   Genes: G_ADP15938__46__1
   Rhea 12134, 12135; MetaNetX MNXR96495

53. Cadmium (+2) transport in via permease (no H+)
   Cadmium [periplasm] → Cadmium [cytoplasm]
   Genes: G_ADP18936__46__1
   Rhea 28709, 28708; MetaNetX MNXR96499

54. Cadmium (Cd+2) transport out via proton antiport (periplasm)
   Cadmium [cytoplasm] + H+ [periplasm] → H+ [cytoplasm] + Cadmium [periplasm]
   Genes: G_ADP17404__46__1
   Rhea 28740, 28741; MetaNetX MNXR96497

55. Zinc transport in via permease (no H+)
   Zinc [periplasm] → Zinc [cytoplasm]
   Genes: G_ADP18936__46__1
   Rhea 29353, 29351; MetaNetX MNXR105280

56. Zinc (Zn+2) transport out via proton antiport (periplasm)
   H+ [periplasm] + Zinc [cytoplasm] → H+ [cytoplasm] + Zinc [periplasm]
   Genes: G_ADP17404__46__1
   Rhea 28842, 28840; MetaNetX MNXR105278

57. Zinc (Zn+2) transport via ABC system (periplasm), EC 3.6.3.5
   Zinc [periplasm] + ATP [cytoplasm] + H2O [cytoplasm] → H+ [cytoplasm] + ADP [cytoplasm] + Phosphate [cytoplasm] + Zinc [cytoplasm]
   Genes: G_ADP19545__46__1 and G_ADP19544__46__1 and G_ADP19546__46__1
   Rhea 29796, 29798; MetaNetX MNXR105281

58. Cobalt transport in via permease (no H+)
   Co2+ [periplasm] → Co2+ [cytoplasm]
   Genes: G_ADP17784__46__1
   Rhea 28579, 28580; MetaNetX MNXR96821

59. Cobalt (Co+2) transport out via proton antiport (periplasm)
   H+ [periplasm] + Co2+ [cytoplasm] → H+ [cytoplasm] + Co2+ [periplasm]
   Genes: G_ADP17404__46__1
   MetaNetX MNXR96820

60. Manganese transport in via permease (no H+)
   Manganese [periplasm] → Manganese [cytoplasm]
   Genes: G_ADP18936__46__1
   Rhea 28702, 28699; MetaNetX MNXR101670

61. Manganese (Mn+2) transport out via proton antiport (periplasm)
   Manganese [cytoplasm] + H+ [periplasm] → H+ [cytoplasm] + Manganese [periplasm]
   Genes: G_ADP17404__46__1
   MetaNetX MNXR101669

Subsystem: Inorganic Ion Transport and Metabolism